Fructose and mannose metabolism in Lactiplantibacillus plantarum
Subsystem of Lactobacillus plantarum strain RI-506 (Tjmoutinho/Lactobacillus), a genome-scale metabolic model of Lactiplantibacillus plantarum. It holds 9 reactions and 11 genes.
The model file names no subsystems; reactions are grouped by the subsystem or pathway that their identifiers have in BiGG, VMH, KEGG or MetaCyc, so a group may be only a fragment of its pathway.

reaction | equation | compartment | EC | gene rule | PMID
rxn03886_c: D-sorbitol-6-phosphate:NAD 2-oxidoreductase | NAD + Sorbitol 6-phosphate <=> NADH + H+ + D-fructose-6-phosphate | cytosol | 1.1.1.140 | 1590_._370_._peg_._365 or 1590_._370_._peg_._365 | -
rxn02262_c: ATP:6-deoxy-L-galactose 1-phosphotransferase | ATP + L-Fucose <=> ADP + H+ + L-Fucose 1-phosphate | cytosol | 2.7.1.52 | 1590_._370_._peg_._3126 | -
rxn00627_c: ATP:D-fructose 1-phosphotransferase | ATP + D-Fructose <=> ADP + H+ + D-fructose-1-phosphate | cytosol | 2.7.1.3 | 1590_._370_._peg_._1914 | -
rxn01492_c: ATP:D-fructose-1-phosphate 6-phosphotransferase | ATP + D-fructose-1-phosphate <=> ADP + H+ + D-fructose-1,6-bisphosphate | cytosol | 2.7.1.56 | 1590_._370_._peg_._3126 or 1590_._370_._peg_._441 | -
rxn01870_c: D-Fructose 1-phosphate D-glyceraldehyde-3-phosphate-lyase | D-fructose-1-phosphate <=> Glycerone-phosphate + D-Glyceraldehyde | cytosol | 4.1.2.13 | 1590_._370_._peg_._1261 | -
rxn01621_c: L-Rhamnulose-1-phosphate lactaldehyde-lyase | L-Rhamnulose 1-phosphate <=> Glycerone-phosphate + L-Lactaldehyde | cytosol | 4.1.2.19 | 1590_._370_._peg_._2611 or (1590_._370_._peg_._1437 or 1590_._370_._peg_._2647) | -
rxn00780_c: ATP:D-glyceraldehyde 3-phosphotransferase | ATP + D-Glyceraldehyde <=> ADP + H+ + Glyceraldehyde3-phosphate | cytosol | 2.7.1.28 | 1590_._370_._peg_._2751 | -
rxn01761_c: L-Rhamnose ketol-isomerase | L-Rhamnose <=> L-Rhamnulose | cytosol | 5.3.1.14 | 1590_._370_._peg_._2610 or 1590_._370_._peg_._2610 | -
rxn02161_c: ATP:L-rhamnulose 1-phosphotransferase | ATP + L-Rhamnulose <=> ADP + H+ + L-Rhamnulose 1-phosphate | cytosol | 2.7.1.5 | 1590_._370_._peg_._2608 | -